One subsystem of Path2Models BMID000000140765, a genome-scale metabolic model of Agrobacterium tumefaciens (strain C58 / ATCC 33970): 27 reactions and 27 genes.
The model assigns no subsystems; reactions are grouped by the KEGG pathway of their KEGG reaction, so a group may be only a fragment of its pathway. Arrows are two-way because the pipeline did not curate directions.

1. alpha-D-Glucose 6-phosphate ketol-isomerase, EC 5.3.1.9
   beta-D-fructofuranose 6-phosphate(2-) <=> alpha-D-glucose 6-phosphate(2-)  (intracellular)
   Genes: pgi [Atu0404]

2. alpha-D-Glucose 1-phosphate 1,6-phosphomutase, EC 5.4.2.10, 5.4.2.2, 5.4.2.5, 5.4.2.6, 5.4.2.8
   alpha-D-glucose 6-phosphate(2-) <=> alpha-D-glucose 1-phosphate(2-)  (intracellular)
   Genes: ATU_RS19035 [Atu4074]

3. UTP:alpha-D-glucose-1-phosphate uridylyltransferase, EC 2.7.7.9
   H(+) + diphosphate(3-) + UDP-D-glucose(2-) <=> H(+) + UTP (3-) + alpha-D-glucose 1-phosphate(2-)  (intracellular)
   Genes: galU [Atu3778] or ATU_RS18920 [Atu4050]

4. UDP-glucose glucophosphohydrolase, EC 3.6.1.45, 3.6.1.8, 3.6.1.9
   H2O + UDP-D-glucose(2-) <=> 2 H(+) + UMP(2-) + alpha-D-glucose 1-phosphate(2-)  (intracellular)
   Genes: mazG [Atu1452]

5. CTP:alpha-D-glucose-1-phosphate cytidylyltransferase, EC 2.7.7.33
   H(+) + diphosphate(3-) + CDP-D-glucose(2-) <=> H(+) + CTP(3-) + alpha-D-glucose 1-phosphate(2-)  (intracellular)
   Genes: ATU_RS22520 [Atu4797]

6. ATP:alpha-D-glucose-1-phosphate adenylyltransferase, EC 2.7.7.27
   H(+) + ATP + alpha-D-glucose 1-phosphate(2-) <=> diphosphate(3-) + ADP-D-glucose  (intracellular)
   Genes: glgC [Atu4076]

7. ADP-glucose:1,4-alpha-D-glucan 4-alpha-D-glucosyltransferase, EC 2.4.1.21
   linear maltodextrin + ADP <=> ADP-D-glucose + linear maltodextrin  (intracellular)
   Genes: glgA [Atu4075] or glgA [Atu5285]

8. 1,4-alpha-D-Glucan:1,4-alpha-D-glucan 6-alpha-D-(1,4-alpha-D-glucano)-transferase, EC 2.4.1.18
   linear maltodextrin <=> starch  (intracellular)
   Genes: glgB [Atu4077] or treZ [Atu5284]

9. 1,4-alpha-D-Glucan glucanohydrolase, EC 3.2.1.1
   starch <=> starch + H2O  (intracellular)
   Genes: amyA [Atu3914]

10. 1,4-alpha-D-Glucan glucohydrolase, EC 3.2.1.10, 3.2.1.3
   starch + H2O <=> starch + alpha-D-glucose  (intracellular)
   Genes: ATU_RS22700 [Atu4833]

11. 1,4-alpha-D-Glucan:orthophosphate alpha-D-glucosyltransferase, EC 2.4.1.1
   linear maltodextrin + alpha-D-glucose 1-phosphate(2-) <=> starch + phosphate  (intracellular)
   Genes: ATU_RS19055 [Atu4078]

12. R09995
   alpha,alpha-trehalose <=> starch  (intracellular)
   Genes: glgX [Atu4073]

13. ATP:alpha-D-glucose 6-phosphotransferase, EC 2.7.1.1, 2.7.1.2
   H(+) + alpha-D-glucose 6-phosphate(2-) + ADP <=> ATP + alpha-D-glucose  (intracellular)
   Genes: ATU_RS00880 [Atu0184] or ATU_RS22715 [Atu4836]

14. sucrose alpha-glucohydrolase, EC 3.2.1.20, 3.2.1.21, 3.2.1.22, 3.2.1.26, 3.2.1.48
   sucrose + H2O <=> beta-D-fructofuranose + alpha-D-glucose  (intracellular)
   Genes: bglA [Atu0594] or bglA [Atu2295] or ATU_RS15175 [Atu3285] or ATU_RS04660 [Atu0944]

15. D-Glucoside glucohydrolase, EC 3.2.1.21
   H2O + D-glucoside <=> a primary alcohol + alpha-D-glucose  (intracellular)
   Genes: ATU_RS21030 [Atu4485]

16. maltose glucohydrolase, EC 3.2.1.20
   maltose + H2O <=> 2 alpha-D-glucose  (intracellular)
   Genes: bglA [Atu0594] or bglA [Atu2295] or ATU_RS15175 [Atu3285]

17. alpha-D-Glucose 6-phosphate phosphohydrolase, EC 3.1.3.9
   H2O + alpha-D-glucose 6-phosphate(2-) <=> phosphate + alpha-D-glucose  (intracellular)
   Genes: ATU_RS00880 [Atu0184] or ATU_RS22715 [Atu4836]

18. ATP:D-fructose 6-phosphotransferase, EC 2.7.1.1, 2.7.1.4
   H(+) + ADP + beta-D-fructofuranose 6-phosphate(2-) <=> beta-D-fructofuranose + ATP  (intracellular)
   Genes: ATU_RS01930 [Atu0401]

19. Sucrose 6-phosphate fructohydrolase, EC 3.2.1.26, 3.2.1.-
   H2O + Sucrose 6-phosphate <=> beta-D-fructofuranose + alpha-D-glucose 6-phosphate(2-)  (intracellular)
   Genes: ATU_RS04660 [Atu0944]

20. sucrose:phosphate alpha-D-glucosyltransferase, EC 2.4.1.7
   sucrose + phosphate <=> beta-D-fructofuranose + alpha-D-glucose 1-phosphate(2-)  (intracellular)
   Genes: gtfA [Atu6135]

21. 1,4-alpha-D-Glucan:1,4-alpha-D-glucan 4-alpha-D-glycosyltransferase, EC 2.4.1.25
   maltose <=> D-glucopyranose + linear maltodextrin  (intracellular)
   Genes: bglA [Atu0594] or bglA [Atu2295] or ATU_RS15175 [Atu3285]

22. UDP-glucuronate 4-epimerase, EC 5.1.3.6
   UDP-alpha-D-galacturonate <=> UDP-alpha-D-glucuronate(3-)  (intracellular)
   Genes: ATU_RS19390 [Atu4148]

23. UDP-glucose:NAD+ 6-oxidoreductase, EC 1.1.1.22
   H2O + UDP-D-glucose(2-) + 2 NAD(+) <=> 3 H(+) + 2 NADH(2-) + UDP-alpha-D-glucuronate(3-)  (intracellular)
   Genes: ATU_RS19395 [Atu4149]

24. 1,4-beta-D-Glucan glucohydrolase, EC 3.2.1.21
   H2O + Cellulose <=> beta-D-glucose + Cellulose  (intracellular)
   Genes: ATU_RS21030 [Atu4485]

25. cellobiose glucohydrolase, EC 3.2.1.21
   H2O + cellobiose <=> 2 beta-D-glucose  (intracellular)
   Genes: ATU_RS21030 [Atu4485]

26. 1,4-(1,3;1,4)-beta-D-Glucan 4-glucanohydrolase, EC 3.2.1.4, 3.2.1.91
   H2O + Cellulose <=> cellobiose + Cellulose  (intracellular)
   Genes: ATU_RS15275 [Atu3307]

27. UDP-glucose:glycogen 4-alpha-D-glucosyltransferase, EC 2.4.1.12
   UDP + Cellulose <=> UDP-D-glucose(2-) + Cellulose  (intracellular)
   Genes: ATU_RS14070 [Atu3056] or bcsA [Atu3309]

Genes: pgi, ATU_RS19035, ATU_RS00880, ATU_RS22715, galU, ATU_RS18920, ATU_RS19395, ATU_RS01930, mazG, ATU_RS21030, ATU_RS04660, bglA, ATU_RS15175, ATU_RS15275, ATU_RS14070, bcsA, ATU_RS22520, ATU_RS19390, glgC, glgB, treZ, amyA, ATU_RS22700, ATU_RS19055, glgA, gtfA, glgX

Subsystem: Starch and sucrose metabolism